Nitrogen metabolism in Escherichia coli DEC7A
Subsystem of AGORA2 Escherichia coli DEC7A, a genome-scale metabolic model of Escherichia coli DEC7A, version 2.01. It holds 7 reactions and 6 genes.

1. carbamate hydro-lyase, EC 4.2.1.104
   Cyanate + H2O => Carbamate  (cytosol)
   Genes: ECDEC7A_RS20420 or WP_000616241.1

2. carbamate hydro-lyase, EC 4.2.1.104
   Carbamate + 2 H+ <=> CO2 + Ammonium  (cytosol)
   Genes: WP_000616241.1 or ECDEC7A_RS20420

3. Cyanate C-N-lyase
   Cyanate + H+ + Bicarbonate <=> Carbamate + CO2  (cytosol)
   Genes: ECDEC7A_RS20420 or WP_000616241.1

4. NADH:hydroxylamine oxidoreductase
   H2O + NAD+ + Ammonium <=> 2 H+ + Hydroxylamine + NADH  (cytosol)
   Genes: WP_000458817.1 or ECDEC7A_RS17960

5. nitric oxide dioxygenase, EC 1.14.12.17
   NADH + 2 Nitric oxide + 2 O2 => H+ + NAD+ + 2 Nitrate  (cytosol)
   Genes: 868165.3.3092_88.peg

6. nitric oxide dioxygenase, EC 1.14.12.17
   NADPH + 2 Nitric oxide + 2 O2 => H+ + NADP+ + 2 Nitrate  (cytosol)
   Genes: 868165.3.3092_88.peg

7. Ureidoglycolate hydrolase, EC 3.5.3.19
   H2O + 2 H+ + (-)-Ureidoglycolate => CO2 + glyoxylate + 2 Ammonium  (cytosol)
   Genes: ECDEC7A_RS19660